Lysine biosynthesis in Leadbetterella byssophila (strain DSM 17132 / KACC 11308 / 4M15)
Subsystem of Path2Models BMID000000141496, a genome-scale metabolic model of Leadbetterella byssophila (strain DSM 17132 / KACC 11308 / 4M15). It holds 18 reactions and 31 genes.
The model assigns no subsystems; reactions are grouped by the KEGG pathway of their KEGG reaction, so a group may be only a fragment of its pathway. Arrows are two-way because the pipeline did not curate directions.

reaction | equation | compartment | EC | gene rule | PMID
ATP:L-aspartate 4-phosphotransferase | ATP + L-aspartate(1-) <-> 4-phosphonato-L-aspartic acid(2-) + ADP | intracellular | 2.7.2.4 | Lbys_0631 or Lbys_2056 or MetaCyc_GHFA_2078_MONOMER | -
L-Aspartate-4-semialdehyde:NADP+ oxidoreductase (phosphorylating) | H(+) + 4-phosphonato-L-aspartic acid(2-) + NADPH <-> L-aspartate 4-semialdehyde + NADP(+) + phosphate | intracellular | 1.2.1.11 | Lbys_2656 or MetaCyc_GHFA_2695_MONOMER | -
L-Homoserine:NAD+ oxidoreductase | H(+) + NADH(2-) + L-aspartate 4-semialdehyde <-> L-homoserine zwitterion + NAD(+) | intracellular | 1.1.1.3 | Lbys_0631 | -
L-homoserine:NADP+ oxidoreductase | H(+) + L-aspartate 4-semialdehyde + NADPH <-> L-homoserine zwitterion + NADP(+) | intracellular | 1.1.1.3 | Lbys_0631 or MetaCyc_GHFA_640_MONOMER | -
2,3,4,5-Tetrahydrodipicolinate:NADP+ oxidoreductase | H(+) + NADPH + (S)-2,3-dihydrodipicolinate <-> (S)-2,3,4,5-tetrahydrodipicolinate(2-) + NADP(+) | intracellular | 1.3.1.26 | Lbys_0935 | -
2,3,4,5-Tetrahydrodipicolinate:NAD+ oxidoreductase | H(+) + NADH(2-) + (S)-2,3-dihydrodipicolinate <-> (S)-2,3,4,5-tetrahydrodipicolinate(2-) + NAD(+) | intracellular | 1.3.1.26 | Lbys_0935 | -
N6-(L-1,3-Dicarboxypropyl)-L-lysine:NAD+ oxidoreductase (L-lysine-forming) | H2O + L-saccharopine + NAD(+) <-> H(+) + NADH(2-) + 2-oxoglutarate + L-lysinium(1+) | intracellular | 1.5.1.7 | Lbys_1539 | -
N-Succinyl-L-2,6-diaminoheptanedioate:2-oxoglutarate amino-transferase | L-2-succinylamino-6-oxoheptanedioate(3-) + L-glutamate <-> N-(3-carboxylatopropionyl)-LL-2,6-diaminopimelate(2-) + 2-oxoglutarate | intracellular | 2.6.1.17 | MetaCyc_GHFA_2782_MONOMER | -
N-Succinyl-LL-2,6-diaminoheptanedioate amidohydrolase | succinate(2-) + (2S,6S)-2,6-diaminopimelic acid dizwitterion <-> N-(3-carboxylatopropionyl)-LL-2,6-diaminopimelate(2-) + H2O | intracellular | 3.5.1.18 | MetaCyc_GHFA_2777_MONOMER | -
meso-2,6-diaminoheptanedioate carboxy-lyase (L-lysine-forming) | H(+) + meso-2,6-diaminopimelic acid dizwitterion <-> CO(2) + L-lysinium(1+) | intracellular | 4.1.1.20 | Lbys_1029 or MetaCyc_GHFA_635_MONOMER or MetaCyc_GHFA_1045_MONOMER | -
Succinyl-CoA:2,3,4,5-tetrahydropyridine-2,6-dicarboxylate N-succinyltransferase | H2O + (S)-2,3,4,5-tetrahydrodipicolinate(2-) + succinyl-CoA(5-) <-> CoA + L-2-succinylamino-6-oxoheptanedioate(3-) | intracellular | 2.3.1.117 | Lbys_0925 | -
R04336 | H(+) + H2O + (S)-2,3,4,5-tetrahydrodipicolinate(2-) <-> (S)-2-amino-6-oxopimelate | intracellular | 3.5.99.- | - | -
L-aspartate-4-semialdehyde hydro-lyase [adding pyruvate and cyclizing; (2S,4S)-4-hydroxy-2,3,4,5-tetrahydrodipicolinate-forming] | pyruvate + L-aspartate 4-semialdehyde <-> H(+) + H2O + (4S)-4-hydroxy-2,3,4,5-tetrahydro-(2S)-dipicolinate | intracellular | 4.3.3.-, 4.3.3.7 | Lbys_0246 or Lbys_1087 or Lbys_1774 or Lbys_1887 or MetaCyc_GHFA_247_MONOMER or MetaCyc_GHFA_1104_MONOMER or MetaCyc_GHFA_1795_MONOMER or MetaCyc_GHFA_1908_MONOMER | -
UDP-N-acetylmuramoyl-L-alanyl-D-glutamyl-meso-2,6-diaminoheptanedioate:D-alanyl-D-alanine ligase(ADP-forming) | H(+) + UDP-N-acetylmuramoyl-L-alanyl-D-glutamyl-6-carboxy-L-lysyl-D-alanyl-D-alanine + ADP + phosphate <-> UDP-N-acetylmuramoyl-L-alanyl-D-gamma-glutamyl-meso-2,6-diaminoheptanedioate(4-) + ATP + D-alanyl-D-alanine | intracellular | 6.3.2.10, 6.3.2.15 | Lbys_2304 or MetaCyc_GHFA_2332_MONOMER | -
UDP-N-acetylmuramoyl-L-alanyl-D-glutamate:(L)-meso-2,6-diaminoheptanedioate gamma-ligase (ADP-forming) | H(+) + UDP-N-acetylmuramoyl-L-alanyl-D-gamma-glutamyl-meso-2,6-diaminoheptanedioate(4-) + ADP + phosphate <-> ATP + meso-2,6-diaminopimelic acid dizwitterion + UDP-N-acetylmuramoyl-L-alanyl-D-glutamate(4-) | intracellular | 6.3.2.13 | Lbys_2299 or MetaCyc_GHFA_2327_MONOMER | -
LL-2,6-Diaminoheptanedioate 2-epimerase | (2S,6S)-2,6-diaminopimelic acid dizwitterion <-> meso-2,6-diaminopimelic acid dizwitterion | intracellular | 5.1.1.7 | Lbys_3407 or MetaCyc_GHFA_3459_MONOMER | -
2-Hydroxybutane-1,2,4-tricarboxylate hydro-lyase | H2O + but-1-ene-1,2,4-tricarboxylate <-> (2R)-homocitrate | intracellular | 4.2.1.114, 4.2.1.36, 4.2.1.79 | Lbys_0075 | -
N6-Acetyl-LL-2,6-diaminoheptanedioate amidohydrolase | acetate + (2S,6S)-2,6-diaminopimelic acid dizwitterion <-> N-acetyl-LL-2,6-diaminopimelate(1-) + H2O | intracellular | 3.5.1.47 | MetaCyc_GHFA_1254_MONOMER or MetaCyc_GHFA_1423_MONOMER | -

Genes: Lbys_0631, Lbys_2056, MetaCyc_GHFA_2078_MONOMER, Lbys_2656, MetaCyc_GHFA_2695_MONOMER, MetaCyc_GHFA_640_MONOMER, Lbys_2304, MetaCyc_GHFA_2332_MONOMER, Lbys_0246, Lbys_1087, Lbys_1774, Lbys_1887, MetaCyc_GHFA_247_MONOMER, MetaCyc_GHFA_1104_MONOMER, MetaCyc_GHFA_1795_MONOMER, MetaCyc_GHFA_1908_MONOMER, Lbys_0935, Lbys_0925, Lbys_3407, MetaCyc_GHFA_3459_MONOMER, Lbys_1029, MetaCyc_GHFA_635_MONOMER, MetaCyc_GHFA_1045_MONOMER, Lbys_1539, Lbys_2299, MetaCyc_GHFA_2327_MONOMER, Lbys_0075, MetaCyc_GHFA_1254_MONOMER, MetaCyc_GHFA_1423_MONOMER, MetaCyc_GHFA_2782_MONOMER, MetaCyc_GHFA_2777_MONOMER